AGORA2 Acinetobacter baumannii AB TG19617: Nucleotide interconversion
Organism: Acinetobacter baumannii AB TG19617
56 reactions and 31 genes.

reaction | equation | compartment | EC | gene rule | PMID
ADK1: Adenylate Kinase | AMP + ATP <=> 2 ADP | cytosol | 2.7.4.3 | 1221273.3.3485_17.peg | -
ADK2: adenylate kinase (Inorganic triphosphate) | AMP + triphosphate(5-) <=> ADP + Diphosphate | cytosol | 2.7.4.3 | B770_RS0117950 | -
ADK3: Adentylate Kinase (GTP) | AMP + GTP <=> ADP + GDP | cytosol | 2.7.4.10, 2.7.4.4 | 1221273.3.3485_17.peg | -
ADNCYC: Adenylate Cyclase | ATP => 3,5-cyclic AMP(1-) + Diphosphate | cytosol | 4.6.1.1 | (B770_RS0100815 or B770_RS0115255) or (B770_RS0115255 or B770_RS0100815) | -
ADPRDP: ADPribose Diphosphatase | ADPribose + Water => AMP + 2 proton + alpha-D-Ribose 5-phosphate | cytosol | 3.6.1.13 | B770_RS0105670 | -
ADSS: Adenylosuccinate Synthase | L-aspartate + GTP + IMP => N6-(1,2-Dicarboxyethyl)-AMP + GDP + 2 proton + hydrogenphosphate | cytosol | 6.3.4.4 | 1221273.3.982.peg | -
AP4AH: Ap4A hydrolase | P(1),P(4)-bis(5-adenosyl) tetraphosphate(4-) + Water => 2 ADP + 2 proton | cytosol | 3.6.1.41 | B770_RS0111730 | -
BPNT: 3, 5-Bisphosphate Nucleotidase | Water + adenosine 3,5-bismonophosphate(4-) => AMP + hydrogenphosphate | cytosol | 3.1.3.7, 3.1.3.97 | B770_RS0100765 | -
CYTK1: Cytidylate Kinase (CMP) | ATP + CMP <=> ADP + CDP | cytosol | 2.7.4.14, 2.7.4.25 | B770_RS0100640 | -
ADK5: adenylate kinase (CTP) | AMP + CTP <=> ADP + CDP | cytosol | - | 1221273.3.3485_17.peg | -
NDPK3: Nucleoside-Diphosphate Kinase (ATP:CDP) | ATP + CDP <=> ADP + CTP | cytosol | 2.7.4.6 | B770_RS0110965 | -
DCTPD2: dCTP deaminase | CTP + Water + proton => Ammonium + UTP | cytosol | 3.5.4.13 | B770_RS0113560 | -
CTPS1: CTP Synthase (NH3) | ATP + Ammonium + UTP => ADP + CTP + 2 proton + hydrogenphosphate | cytosol | 6.3.4.2 | B770_RS0102175 | -
NDPK2: Nucleoside-Diphosphate Kinase (ATP:UDP) | ATP + UDP <=> ADP + UTP | cytosol | 2.7.4.6 | 1221273.3.2148_16.peg | -
UTPATPT: Uridine triphosphate:AMP phosphotransferase | AMP + UTP <=> ADP + UDP | cytosol | 2.7.4.10 | 1221273.3.3485_17.peg | -
RNDR3: Ribonucleoside-Diphosphate Reductase (CDP) | CDP + Reduced thioredoxin => dCDP + Water + Oxidized thioredoxin | cytosol | 1.17.4.1 | B770_RS0113770 or B770_RS0113760 | -
ADK8: adenylate kinase (dCTP) | AMP + dCTP <=> ADP + dCDP | cytosol | - | 1221273.3.3485_17.peg | -
CYTK2: Cytidylate Kinase (dCMP) | ATP + dCMP <=> ADP + dCDP | cytosol | 2.7.4.13, 2.7.4.14, 2.7.4.25 | B770_RS0100640 | -
NDPK7: Nucleoside-Diphosphate Kinase (ATP:dCDP) | ATP + dCDP <=> ADP + dCTP | cytosol | 2.7.4.6 | B770_RS0110965 | -
DCTPD: dCTP deaminase | dCTP + Water + proton => dUTP + Ammonium | cytosol | 3.5.4.13 | B770_RS0113560 | -
ADK11: adenylate kinase (dUTP) | AMP + dUTP <=> ADP + dUDP | cytosol | - | 1221273.3.3485_17.peg | -
NDPK6: Nucleoside-Diphosphate Kinase (ATP:dUDP) | ATP + dUDP <=> ADP + dUTP | cytosol | 2.7.4.6 | B770_RS0110965 | -
DGK1: Deoxyguanylate Kinase (dGMP:ATP) | ATP + dGMP <=> ADP + dGDP | cytosol | 2.7.4.12, 2.7.4.13, 2.7.4.8 | B770_RS0108940 | -
ADK9: adenylate kinase (dGTP) | AMP + dGTP <=> ADP + dGDP | cytosol | - | 1221273.3.3485_17.peg | -
NDPK5: Nucleoside-Diphosphate Kinase (ATP:dGDP) | ATP + dGDP <=> ADP + dGTP | cytosol | 2.7.4.6 | B770_RS0110965 | -
DURIPP: Deoxyuridine Phosphorylase | Deoxyuridine + hydrogenphosphate <=> 2-Deoxy-D-ribose 1-phosphate + uracil | cytosol | 2.4.2.1, 2.4.2.2, 2.4.2.3, 2.4.2.4 | B770_RS0107705 | -
HXAND: hypoxanthine dehydrogenase | Water + Hypoxanthine + Nicotinamide adenine dinucleotide => proton + Nicotinamide adenine dinucleotide - reduced + Xanthine | cytosol | 1.17.1.4 | B770_RS0114830 or B770_RS0114835 or B770_RS0114835 | -
PUNP7: Purine-Nucleoside Phosphorylase (Xanthosine) | hydrogenphosphate + xanthosine <=> alpha-D-Ribose 1-phosphate + Xanthine | cytosol | 2.4.2.-, 2.4.2.1 | B770_RS0107705 | -
PUNP1: Purine-Nucleoside Phosphorylase (Adenosine) | Adenosine + hydrogenphosphate <=> Adenine + alpha-D-Ribose 1-phosphate | cytosol | 2.4.2.1 | B770_RS0107705 | -
IMPD: IMP Dehydrogenase | Water + IMP + Nicotinamide adenine dinucleotide => proton + Nicotinamide adenine dinucleotide - reduced + Xanthosine 5-phosphate | cytosol | 1.1.1.205 | 1221273.3.2453_19.peg | -
GMPS2: GMP Synthase | ATP + L-glutamine + Water + Xanthosine 5-phosphate => AMP + L-glutamate + GMP + 2 proton + Diphosphate | cytosol | 6.3.5.2 | 1221273.3.1608_17.peg | -
GK1: Guanylate Kinase (GMP:ATP) | ATP + GMP <=> ADP + GDP | cytosol | 2.7.4.8 | B770_RS0108940 | -
GK2: guanylate kinase (GMPdATP) | dATP + GMP <=> dADP + GDP | cytosol | 2.7.4.8 | B770_RS0108940 | -
ADK7: adenylate kinase (dATP) | AMP + dATP <=> ADP + dADP | cytosol | - | 1221273.3.3485_17.peg | -
NDPK8: Nucleoside-Diphosphate Kinase (ATP:dADP) | ATP + dADP <=> ADP + dATP | cytosol | 2.7.4.6 | B770_RS0110965 | -
r0345: ATP:AMP Phosphotransferase Ec:2.7.4.11 | ATP + dAMP(2-) <=> ADP + dADP | cytosol | 2.7.4.11 | B770_RS0117950 | -
NTD9: 5-Nucleotidase (GMP) | GMP + Water => Guanosine + hydrogenphosphate | cytosol | 3.1.3.5 | B770_RS0101530 | -
NTD10: 5-Nucleotidase (XMP) | Water + Xanthosine 5-phosphate => hydrogenphosphate + xanthosine | cytosol | 3.1.3.5 | B770_RS0101530 | -
NDPK1: Nucleoside-Diphosphate Kinase (ATP:GDP) | ATP + GDP <=> ADP + GTP | cytosol | 2.7.4.6 | B770_RS0110965 | -
NTD6: 5-Nucleotidase (dAMP) | dAMP(2-) + Water => 2-deoxyadenosine + hydrogenphosphate | cytosol | 3.1.3.5, 3.1.3.89 | B770_RS0101530 | -
DADA: Deoxyadenosine Deaminase | 2-deoxyadenosine + Water + proton => Deoxyinosine + Ammonium | cytosol | 3.5.4.4 | B770_RS0104945 or B770_RS0113920 | -
NTD7: 5-Nucleotidase (AMP) | AMP + Water => Adenosine + hydrogenphosphate | cytosol | 3.1.3.5 | B770_RS0101530 | -
NTD8: 5-Nucleotidase (dGMP) | dGMP + Water => Deoxyguanosine + hydrogenphosphate | cytosol | 3.1.3.5, 3.1.3.89 | B770_RS0101530 | -
PPGPPDP: guanosine-3,5-bis(diphosphate) 3-diphosphatase | Water + Guanosine 3,5-bis(diphosphate) => GDP + Diphosphate | cytosol | 3.1.7.2 | B770_RS0111455 or B770_RS0108930 | -
RNDR1: Ribonucleoside-Diphosphate Reductase (ADP) | ADP + Reduced thioredoxin => dADP + Water + Oxidized thioredoxin | cytosol | 1.17.4.1 | B770_RS0113770 or B770_RS0113760 | -
RNDR2: Ribonucleoside-Diphosphate Reductase (GDP) | GDP + Reduced thioredoxin => dGDP + Water + Oxidized thioredoxin | cytosol | 1.17.4.1 | B770_RS0113770 or B770_RS0113760 | -
RNDR4: Ribonucleoside-Diphosphate Reductase (UDP) | Reduced thioredoxin + UDP => dUDP + Water + Oxidized thioredoxin | cytosol | 1.17.4.1 | B770_RS0113770 or B770_RS0113760 | -
SADT: Sulfate Adenylyltransferase | ATP + proton + sulfate => 5-adenylyl sulfate(2-) + Diphosphate | cytosol | 2.7.7.4 | 1221273.3.3507_9.peg or 1221273.3.3508_10.peg | -
ADSK: Adenylyl-Sulfate Kinase | 5-adenylyl sulfate(2-) + ATP => ADP + proton + Phosphoadenosine phosphosulfate | cytosol | 2.7.1.25 | 1221273.3.3507_9.peg | -
TMDS: Thymidylate Synthase | dUMP + 5,10-Methylenetetrahydrofolate => 7,8-Dihydrofolate + dTMP | cytosol | 2.1.1.45 | 1221273.3.2098_20.peg | -
DTMPK: DTMP Kinase | ATP + dTMP => ADP + dTDP | cytosol | 2.7.4.12, 2.7.4.13, 2.7.4.9 | B770_RS0115965 or B770_RS0114330 | -
ADK10: adenylate kinase (dTTP) | AMP + dTTP <=> ADP + dTDP | cytosol | - | 1221273.3.3485_17.peg | -
NDPK4: Nucleoside-Diphosphate Kinase (ATP:dTDP) | ATP + dTDP <=> ADP + dTTP | cytosol | 2.7.4.6 | B770_RS0110965 | -
UMPK: UMP Kinase | ATP + UMP <=> ADP + UDP | cytosol | 2.7.4.14, 2.7.4.22, 2.7.4.4 | - | -
CYTDK3: ITPcytidine 5-phosphotransferase | Cytidine + ITP(3-) => CMP + proton + IDP(3-) | cytosol | 2.7.4.14 | B770_RS0100640 | -
NDPK9: Nucleoside-Diphosphate Kinase (ATP:IDP) | ATP + IDP(3-) <=> ADP + ITP(3-) | cytosol | 2.7.4.6 | B770_RS0110965 | -